AGORA2 Streptococcus pneumoniae NorthCarolina6A 23, a genome-scale metabolic model of Streptococcus pneumoniae NorthCarolina6A 23: subsystems with one or two reactions

Benzoate degradation
1. 4-oxalocrotonate tautomerase, EC 5.3.2.6
   2-Hydroxymuconate <-> 4-Oxalocrotonate  (cytosol)
   Genes: SPAR146_RS08550

Fatty acid oxidation
1. Acetyl Coenzyme A Acp Transacylase, EC 2.3.1.38
   acyl carrier protein + Acetyl-CoA <-> Acetyl-ACP + Coenzyme A  (cytosol)
   Genes: (SPAR146_RS15000 or SPAR146_RS05770) and SPAR146_RS05745
2. Malonyl Coenzyme A-Acp Transacylase, EC 2.3.1.85
   acyl carrier protein + Malonyl-CoA <-> Coenzyme A + Malonyl-[acyl-carrier protein]  (cytosol)
   Genes: SPAR146_RS05760

Ascorbate and aldarate metabolism
1. L-ascorbate 6-phosphate lactonase, EC 3.1.1.-
   L-ascorbate-6-phosphate + Water -> 3-keto-L-gulonate-6-phosphate + proton  (cytosol)
   Genes: SPAR146_RS13310

Biotin metabolism
1. biotin-carboxyl-carrier-protein:carbon-dioxide ligase (ADP-forming)
   Holocarboxylase (biotin covalent bound to Lys residue of apoC) + ATP + Bicarbonate -> ADP + Carboxybiotin-carboxyl-carrier protein + proton + hydrogenphosphate  (cytosol)
   Genes: SPAR146_RS12510 and unknown gene and SPAR146_RS05775 and SPAR146_RS05785

Citric acid cycle
1. fumarate reductase, EC 1.3.99.1
   Fumarate + Menaquinol 8 -> Menaquinone 8 + Succinate  (cytosol)
2. fumarate reductase, EC 1.3.99.1
   2-Demethylmenaquinol 8 + Fumarate -> 2-Demethylmenaquinone 8 + Succinate  (cytosol)

Nucleotide sugar metabolism
1. Glucose-1-Phosphate Thymidylyltransferase, EC 2.7.7.24
   dTTP + D-Glucose 1-phosphate + proton -> dTDP-glucose(2-) + Diphosphate  (cytosol)
   Genes: SPAR146_RS05465
2. DTDPglucose 4, 6-Dehydratase, EC 4.2.1.46
   dTDP-glucose(2-) -> dTDP-4-dehydro-6-deoxy-alpha-D-glucose(2-) + Water  (cytosol)
   Genes: SPAR146_RS05475

tRNA Charging
1. glutamyl-tRNA reductase, EC 1.2.1.70
   L-Glutamyl-tRNA(Glu) + proton + Nicotinamide adenine dinucleotide phosphate - reduced -> L-Glutamate 1-semialdehyde + Nicotinamide adenine dinucleotide phosphate + tRNA (Glu)  (cytosol)
2. Glutamyl-tRNA synthetase, EC 6.1.1.17
   ATP + L-glutamate + tRNA (Glu) -> AMP + L-Glutamyl-tRNA(Glu) + Diphosphate  (cytosol)
   Genes: SPAR146_RS13605

Miscellaneous
1. Carboxylic Acid Dissociation, EC 4.2.1.1
   Carbon dioxide + Water <-> proton + Bicarbonate  (cytosol)
   Genes: SPAR146_RS03915

Biosynthesis of siderophore group nonribosomal peptides
1. isochorismatase, EC 3.3.2.1
   Water + Isochorismate -> 2,3-Dihydro-2,3-dihydroxybenzoate + Pyruvate  (cytosol)
   Genes: SPAR146_RS11820

Glyoxylate and dicarboxylate metabolism
1. Phosphoglycolate Phosphatase, EC 3.1.3.18
   2-phosphonatoglycolate(3-) + Water -> glycolate + hydrogenphosphate  (cytosol)
   Genes: SPAR146_RS04285

Oxidative phosphorylation
1. Inorganic Diphosphatase, EC 3.6.1.1
   Water + Diphosphate -> proton + 2 hydrogenphosphate  (cytosol)
   Genes: SPAR146_RS10815

Lipoate metabolism
1. RE1944, EC 2.3.1.65
   ATP + Lipoate <-> lipoyl-AMP(1-) + Diphosphate  (cytosol)
   Genes: SPAR146_RS09170

ROS detoxification
1. Superoxide Dismutase, EC 1.15.1.1
   2 proton + 2 superoxide -> Hydrogen peroxide + O2  (cytosol)
   Genes: SPAR146_RS07290
2. hydrogen peroxide reductase (thioredoxin), EC 1.11.1.7
   Hydrogen peroxide + Reduced thioredoxin -> 2 Water + Oxidized thioredoxin  (cytosol)
   Genes: SPAR146_RS11880

Lipopolysaccharide biosynthesis
1. dTDP-4-dehydrorhamnose reductase, reversible, EC 1.1.1.133
   dTDP-4-dehydro-6-deoxy-L-mannose(2-) + proton + Nicotinamide adenine dinucleotide phosphate - reduced <-> dTDP-L-rhamnose + Nicotinamide adenine dinucleotide phosphate  (cytosol)
   Genes: SPAR146_RS05480

Others
1. Peptide-methionine thioredoxin-disulfide S-oxidoreductase
   Water + Peptide-L-methionine + Oxidized thioredoxin <-> Peptide-L-methionine (R)-S-oxide + Reduced thioredoxin  (cytosol)
   Genes: SPAR146_RS10050 or SPAR146_RS06810

Sulfur metabolism
1. Thioredoxin reductase (EC 1.8.1.9)
   proton + Nicotinamide adenine dinucleotide phosphate - reduced + Oxidized thioredoxin <-> Nicotinamide adenine dinucleotide phosphate + Reduced thioredoxin  (cytosol)
   Genes: SPAR146_RS10970 or SPAR146_RS10460

Methane metabolism
1. D-Xylulose-5-phosphate:formaldehyde glycolaldehydetransferase
   formaldehyde + D-xylulose 5-phosphate(2-) <-> glycerone + Glyceraldehyde 3-phosphate  (cytosol)

Unassigned
1. ATP:(R)-Glycerate 3-Phosphotransferase Ec:2.7.1.31
   ATP + D-glycerate -> 3-Phospho-D-glycerate + ADP + proton  (cytosol)
   Genes: SPAR146_RS03775 or SPAR146_RS06400 or SPAR146_RS09100